A KEGG organism pathway
Organism: Enterobacter cloacae subsp. cloacae ATCC 13047 (Prokaryotes > Bacteria > Enterobacteria > Enterobacter)
Derived from the reference map by orthology, which does not show that the pathway is active here.

Reaction sequence 1 (genes listed for only part of it)
Step 1: D-Glucose 1-phosphate => dTDP-glucose. dTTP + D-Glucose 1-phosphate <=> Diphosphate + dTDP-glucose (R02328, EC 2.7.7.24). Catalysed by glucose-1-phosphate thymidylyltransferase: rfbA (ECL_03350).
Step 2: dTDP-glucose => dTDP-4-oxo-6-deoxy-D-glucose. dTDP-glucose <=> dTDP-4-oxo-6-deoxy-D-glucose + H2O (R06513, EC 4.2.1.46). Catalysed by dTDP-glucose 4,6-dehydratase: rfbB (ECL_03351).
Step 3: dTDP-4-oxo-6-deoxy-D-glucose => dTDP-4-dehydro-beta-L-rhamnose. Reaction R06514. No gene is listed for this step.
Step 4: dTDP-4-dehydro-beta-L-rhamnose => dTDP-L-rhamnose. Reaction R02777. No gene is listed for this step.

Compounds on the reference map, across all species
D-Glucose 1-phosphate; dTDP-4-dehydro-beta-L-rhamnose; dTDP-glucose; dTDP-6-deoxy-beta-L-talose; dTDP-L-rhamnose; dTDP-4-amino-4,6-dideoxy-D-glucose; dTDP-D-glucuronate; dTDP-3,4-dioxo-2,6-dideoxy-D-glucose; dTDP-D-fucose; dTDP-4-dimethylamino-4,6-dideoxy-5-C-methyl-D-allose; dTDP-4-oxo-5-C-methyl-L-rhamnose; dTDP-4-amino-4,6-dideoxy-5-C-methyl-D-allose; dTDP-4-oxo-6-deoxy-D-glucose; dTDP-3-oxo-6-deoxy-D-glucose; dTDP-3-oxo-4,6-dideoxy-D-glucose; dTDP-3-amino-3,4,6-trideoxy-D-glucose; dTDP-D-desosamine; dTDP-6-deoxy-D-allose; dTDP-3-methyl-4-oxo-2,6-dideoxy-L-allose; dTDP-L-mycarose; Maltol; dTDP-L-megosamine; dTDP-L-olivose; dTDP-L-oleandrose; dTDP-4-oxo-2,6-dideoxy-D-glucose; dTDP-3-amino-3,6-dideoxy-D-glucose; dTDP-4-oxo-6-deoxy-D-allose; dTDP-4-oxo-2,6-dideoxy-L-mannose; dTDP-4-oxo-2,6-dideoxy-D-allose; dTDP-D-mycaminose; dTDP-3-amino-2,3,6-trideoxy-4-keto-D-glucose; dTDP-5-dimethyl-L-lyxose; dTDP-3-oxo-2,6-dideoxy-D-glucose; dTDP-2,6-dideoxy-D-kanosamine; dTDP-D-angolosamine; dTDP-4-oxo-2,3,6-trideoxy-D-glucose; dTDP-4-amino-2,3,4,6-tetradeoxy-D-glucose; dTDP-D-forosamine; dTDP-3-methyl-4-oxo-2,6-dideoxy-D-glucose; dTDP-3-amino-3,6-dideoxy-alpha-D-galactopyranose; dTDP-3-dimethylamino-3,6-dideoxy-alpha-D-galactopyranose; dTDP-3-dehydro-6-deoxy-alpha-D-galactopyranose; dTDP-3-acetamido-3,6-dideoxy-alpha-D-galactopyranose; dTDP-alpha-D-fucofuranose; dTDP-3-O-methyl-4-oxo-2,6-dideoxy-L-mannose; dTDP-3-N,N-dimethylamino-2,3,6-trideoxy-4-keto-D-glucose; dTDP-3-N,N-dimethylamino-4-oxo-2,3,6-trideoxy-L-allose; dTDP-4-hydroxyamino-4,6-dideoxy-alpha-D-glucose; dTDP-4-deoxy-4-thio-alpha-D-digitoxose; dTDP-3-O-methyl-beta-L-rhamnose; dTDP-4-oxo-alpha-D-xylose; dTDP-4-oxo-2-deoxy-alpha-D-pentos-2-ene; dTDP-4-oxo-2-deoxy-beta-L-xylose; dTDP-4-amino-2,4-dideoxy-beta-L-xylose; dTDP-4-methylamino-2,4-dideoxy-beta-L-xylose; dTDP-4-ethylamino-3-O-methyl-2,4-dideoxy-L-threo-pentopyranose; dTDP-3-methyl-4-oxo-alpha-D-ribopyranose; dTDP-madurosamine

Name of this pathway: Polyketide sugar unit biosynthesis - Enterobacter cloacae subsp. cloacae ATCC 13047
KEGG pathway enc00523
Class: Metabolism > Metabolism of terpenoids and polyketides

Related pathways
Novobiocin biosynthesis; Amino sugar and nucleotide sugar metabolism; Streptomycin biosynthesis
